Ascorbate and aldarate metabolism in Shigella flexneri 2a strain BS1025
Subsystem of AGORA2 Shigella flexneri 2a strain BS1025, a genome-scale metabolic model of Shigella flexneri 2a strain BS1025, version 2.01. It holds 6 reactions and 4 genes.

1. L-ascorbate 6-phosphate lactonase (ASCBPL), EC 3.1.1.-
   L-ascorbate-6-phosphate + H2O → 3-keto-L-gulonate-6-phosphate + H+  (cytosol)
   Genes: ABY54_RS16015
   MetaNetX MNXR68413

2. galactarate dehydratase (GALCTD), EC 4.2.1.42
   D-Galactarate → 5-Dehydro-4-deoxy-D-glucarate + H2O  (cytosol)
   Genes: ABY54_RS11160
   MetaNetX MNXR2498

3. 5-dehydro-4-deoxyglucarate aldolase (GLCRAL), EC 4.1.2.20
   5-Dehydro-4-deoxy-D-glucarate → 2-Hydroxy-3-oxopropanoate + Pyruvate  (cytosol)
   Genes: ABY54_RS11170
   MetaNetX MNXR2674

4. 2-dehydro-3-deoxyglucarate aldolase (EC 4.1.2.20) (2DH3DGLCA)
   2-Hydroxy-3-oxopropanoate + Pyruvate ⇌ 2-Dehydro-3-deoxy-D-glucarate  (cytosol)
   Genes: ABY54_RS11170
   MetaNetX MNXR6097

5. glucarate dehydratase (GLCRD), EC 4.2.1.40
   D-glucarate(2-) → 5-Dehydro-4-deoxy-D-glucarate + H2O  (cytosol)
   Genes: ABY54_RS17915
   MetaNetX MNXR2675

6. D-glucarate hydro-lyase (GLCRHL), EC 4.2.1.40
   D-glucarate(2-) → 2-Dehydro-3-deoxy-D-glucarate + H2O  (cytosol)
   Genes: ABY54_RS17915
   MetaNetX MNXR17798

Genes: ABY54_RS11170, ABY54_RS16015, ABY54_RS11160, ABY54_RS17915